Cardiolipin Biosynthesis CL(a-13:0/i-19:0/i-17:0/a-21:0)[rac] (SMP0468233)

Organism: Homo sapiens
Category: Metabolite Pathway / Metabolic

Description
Cardiolipin (CL) is an important component of the inner mitochondrial membrane where it constitutes about 20% of the total lipid composition. It is essential for the optimal function of numerous enzymes that are involved in mitochondrial energy metabolism (Wikipedia). Cardiolipin biosynthesis occurs mainly in the mitochondria, but there also exists an alternative synthesis route for CDP-diacylglycerol that takes place in the endoplasmic reticulum. This second route may supplement this pathway. All membrane-localized enzymes are coloured dark green in the image. First, dihydroxyacetone phosphate (or glycerone phosphate) from glycolysis is used by the cytosolic enzyme glycerol-3-phosphate dehydrogenase [NAD(+)] to synthesize sn-glycerol 3-phosphate. Second, the mitochondrial outer membrane enzyme glycerol-3-phosphate acyltransferase esterifies an acyl-group to the sn-1 position of sn-glycerol 3-phosphate to form 1-acyl-sn-glycerol 3-phosphate (lysophosphatidic acid or LPA). Third, the enzyme 1-acyl-sn-glycerol-3-phosphate acyltransferase converts LPA into phosphatidic acid (PA or 1,2-diacyl-sn-glycerol 3-phosphate) by esterifying an acyl-group to the sn-2 position of the glycerol backbone. PA is then transferred to the inner mitochondrial membrane to continue cardiolipin synthesis. Fourth, magnesium-dependent phosphatidate cytidylyltransferase catalyzes the conversion of PA into CDP-diacylglycerol. Fifth, CDP-diacylglycerol--glycerol-3-phosphate 3-phosphatidyltransferase synthesizes phosphatidylglycerophosphate (PGP). Sixth, phosphatidylglycerophosphatase and protein-tyrosine phosphatase dephosphorylates PGP to form phosphatidylglycerol (PG). Last, cardiolipin synthase catalyzes the synthesis of cardiolipin by transferring a phosphatidyl group from a second CDP-diacylglycerol to PG. It requires a divalent metal cation cofactor.

References
PMID 16678169, PMID 21173190, PMID 22409430, PMID 16460752, PMID 24549054, PMID 7772607, PMID 14702039, PMID 17974005